# Cardiolipin Biosynthesis CL(i-14:0/a-15:0/a-25:0/i-24:0) (SMP0061263, PW062214)

Organism: Homo sapiens
Category: Disease

## Description
Cardiolipin (CL) is an important component of the inner mitochondrial membrane where it constitutes about 20% of the total lipid composition. It is essential for the optimal function of numerous enzymes that are involved in mitochondrial energy metabolism. (Wikipedia) Cardiolipin biosynthesis occurs mainly in the mitochondria, but there also exists an alternative synthesis route for CDP-diacylglycerol that takes place in the endoplasmic reticulum. This second route may supplement this pathway. All membrane-localized enzymes are coloured dark green in the image. First, dihydroxyacetone phosphate (or glycerone phosphate) from glycolysis is used by the cytosolic enzyme glycerol-3-phosphate dehydrogenase [NAD(+)] to synthesize sn-glycerol 3-phosphate. Second, the mitochondrial outer membrane enzyme glycerol-3-phosphate acyltransferase esterifies an acyl-group to the sn-1 position of sn-glycerol 3-phosphate to form 1-acyl-sn-glycerol 3-phosphate (lysophosphatidic acid or LPA). Third, the enzyme 1-acyl-sn-glycerol-3-phosphate acyltransferase converts LPA into phosphatidic acid (PA or 1,2-diacyl-sn-glycerol 3-phosphate) by esterifying an acyl-group to the sn-2 position of the glycerol backbone. PA is then transferred to the inner mitochondrial membrane to continue cardiolipin synthesis. Fourth, magnesium-dependent phosphatidate cytidylyltransferase catalyzes the conversion of PA into CDP-diacylglycerol. Fifth, CDP-diacylglycerol--glycerol-3-phosphate 3-phosphatidyltransferase synthesizes phosphatidylglycerophosphate (PGP). Sixth, phosphatidylglycerophosphatase and protein-tyrosine phosphatase dephosphorylates PGP to form phosphatidylglycerol (PG). Last, cardiolipin synthase catalyzes the synthesis of cardiolipin by transferring a phosphatidyl group from a second CDP-diacylglycerol to PG. It requires a divalent metal cation cofactor. Newly synthesized cardiolipins undergo remodeling, a process carried out by the enzyme tafazzin. A mutated tafazzin gene disrupts this post-synthetic remodeling and causes Barth syndrome (BTHS), an X-linked human disease (PMID: 16973164). BTHS patients seem to lack acyl specificity and consequently, many potential cardiolipin species can exist (PMID: 16226238).

## Steps
1. NADH + Dihydroxyacetone phosphate + Hydrogen Ion => NAD + Glycerol 3-phosphate; catalysed by Glycerol-3-phosphate dehydrogenase [NAD(+)], cytoplasmic (GPD1)
2. Isotetradecanoyl-CoA + Glycerol 3-phosphate => Coenzyme A + LPA(i-14:0/0:0); catalysed by Glycerol-3-phosphate acyltransferase 1, mitochondrial (GPAM)
3. LPA(i-14:0/0:0) + Anteisopentadecanoyl-CoA => Coenzyme A + PA(i-14:0/a-15:0); catalysed by 1-acyl-sn-glycerol-3-phosphate acyltransferase epsilon (AGPAT5)
4. Cytidine triphosphate + PA(i-14:0/a-15:0) => CDP-DG(i-14:0/a-15:0) + Pyrophosphate; catalysed by Phosphatidate cytidylyltransferase 2 (CDS2); EC 2.7.7.41
5. CDP-DG(i-14:0/a-15:0) + Glycerol 3-phosphate => Cytidine monophosphate + PGP(i-14:0/a-15:0); catalysed by CDP-diacylglycerol--glycerol-3-phosphate 3-phosphatidyltransferase, mitochondrial (PGS1); EC 2.7.8.5
6. Water + PGP(i-14:0/a-15:0) => PG(i-14:0/a-15:0) + Phosphate; catalysed by Phosphatidylglycerophosphatase and protein-tyrosine phosphatase 1 (PTPMT1)
7. CDP-DG(a-25:0/i-24:0) + PG(i-14:0/a-15:0) => Cytidine monophosphate + CL(i-14:0/a-15:0/a-25:0/i-24:0); catalysed by Cardiolipin synthase (CRLS1)

## Linked pathways
Glycolysis via Dihydroxyacetone phosphate

## Proteins
Phosphatidate cytidylyltransferase 2 (CDS2, O95674); Cardiolipin synthase (CRLS1, Q9UJA2); CDP-diacylglycerol--glycerol-3-phosphate 3-phosphatidyltransferase, mitochondrial (PGS1, Q32NB8); Glycerol-3-phosphate acyltransferase 1, mitochondrial (GPAM, Q9HCL2); Glycerol-3-phosphate dehydrogenase [NAD(+)], cytoplasmic (GPD1, P21695); Phosphatidylglycerophosphatase and protein-tyrosine phosphatase 1 (PTPMT1, Q8WUK0); 1-acyl-sn-glycerol-3-phosphate acyltransferase epsilon (AGPAT5, Q9NUQ2)

## Metabolites
Anteisopentadecanoyl-CoA; CDP-DG(a-25:0/i-24:0); CDP-DG(i-14:0/a-15:0); CL(i-14:0/a-15:0/a-25:0/i-24:0); Coenzyme A; Cytidine monophosphate; Cytidine triphosphate; Dihydroxyacetone phosphate; Glycerol 3-phosphate; Hydrogen Ion; Isotetradecanoyl-CoA; LPA(i-14:0/0:0); NAD; NADH; PA(i-14:0/a-15:0); PG(i-14:0/a-15:0); PGP(i-14:0/a-15:0); Phosphate; Pyrophosphate; Water

## References
PMID 16678169, PMID 21173190, PMID 22409430, PMID 18238778, PMID 16460752, PMID 24549054, PMID 7772607, PMID 14702039, PMID 17974005